One subsystem of R_reduced_model_CF_ZeLa_P4_Bio145 (LewisLabUCSD/iCHO3K), a genome-scale metabolic model of an organism or community that the file does not name: 251 reactions and 46 genes (part 2 of 2).

- estriol c [endoplasmic reticulum] <-> estriol c [cytosol]. estriol intracellular transport, no gene assigned.
- estrone 3-glucosiduronic acid [cytosol] <-> estrone 3-glucosiduronic acid [endoplasmic reticulum]. glucuronidated compound transport, no gene assigned.
- estrone cytosol [endoplasmic reticulum] <-> estrone cytosol [cytosol]. estrone intracellular transport, no gene assigned.
- FADH2 [cytosol] -> FADH2 [endoplasmic reticulum]. FADH2 transporter, endoplasmic reticulum, no gene assigned.
- FAD [endoplasmic reticulum] -> FAD [cytosol]. FAD transporter, endoplasmic reticulum, no gene assigned.
- formate [cytosol] <-> formate [endoplasmic reticulum]. FOR transporter, endoplasmic reticulum, no gene assigned.
- farnesyl diphosphate [cytosol] <-> farnesyl diphosphate [endoplasmic reticulum]. transport of Farnesyl diphosphate into the endoplasmic reticulum, no gene assigned.
- phosphate [endoplasmic reticulum] + d-glucose 6-phosphate [cytosol] <-> phosphate [cytosol] + d-glucose 6-phosphate [endoplasmic reticulum]. glucose 6-phosphate, inorganic phosphate antiport, endoplasmic reticular transport, encoded by Slc37a1 or Slc37a4 or Slc37a2.
- d-glucose 6-phosphate [cytosol] <-> d-glucose 6-phosphate [endoplasmic reticulum]. glucose 6-phosphate endoplasmic reticular transport via diffusion, encoded by Slc37a3 or Slc37a4.
- glucosaminyl-acylphosphatidylinositol [cytosol] -> glucosaminyl-acylphosphatidylinositol [endoplasmic reticulum]. glucosaminyl-acylphosphatidylinositol ER flippase, no gene assigned.
- gdp c10h12n5o11p2 [cytosol] <-> GDP [endoplasmic reticulum]. GDP cytosol - ER transport, no gene assigned.
- d-glucurono-6,3-lactone [cytosol] <-> d-glucurono-6,3-lactone [endoplasmic reticulum]. D-glucurono-6,3-lactone transport, endoplasmic reticulum, no gene assigned.
- d-glucose [cytosol] <-> d-glucose [endoplasmic reticulum]. glucose transport, endoplasmic reticulum, no gene assigned.
- d-glucuronate [cytosol] -> d-glucuronate [endoplasmic reticulum]. glucuronate transport, endoplasmic reticulum, no gene assigned.
- l-glutamate(1-) [cytosol] <-> l-glutamate(1-) [endoplasmic reticulum]. intracellular transport, no gene assigned.
- reduced glutathione [cytosol] <-> reduced glutathione [endoplasmic reticulum]. glutathione transport via diffusion, no gene assigned.
- l-gulono-1,4-lactone [cytosol] -> l-gulono-1,4-lactone [endoplasmic reticulum]. gulonolactone endoplasmic reticular transport, no gene assigned.
- l-gulonate [endoplasmic reticulum] -> l-gulonate [cytosol]. L-gulonate endoplasmic reticular export, no gene assigned.
- hydrogen peroxide [cytosol] <-> hydrogen peroxide [endoplasmic reticulum]. Hydrogen peroxide transport, endoplasmic reticulum, no gene assigned.
- h2o [cytosol] <-> h2o [endoplasmic reticulum]. H2O endoplasmic reticulum transport, encoded by Aqp5 or Aqp11.
- 4,17 dihydroxy estradiol [cytosol] <-> 4,17 dihydroxy estradiol [endoplasmic reticulum]. hydroxylated estrogen derivative transport, no gene assigned.
- 2 H+ [cytosol] + prostaglandin g1 [cytosol] <-> h2o [endoplasmic reticulum] + prostaglandin h1 [cytosol]. Prostaglandin-Endoperoxide Synthase, encoded by Ptgs2 or Ptgs1.
- (25r)-3alpha,7alpha,12alpha-trihydroxy-5beta-cholestan-26-oyl coenzyme a [cytosol] <-> 3alpha,7alpha,12alpha-trihydroxy-5beta-cholestanoyl-coa [endoplasmic reticulum]. 7Alpha-Hydroxycholest-4-En-3-One 12Alpha-Hydroxylase, encoded by LOC100770995.
- protein-linked serine residue (glycosaminoglycan attachment site) [lysosome] <-> protein-linked serine residue (glycosaminoglycan attachment site) [endoplasmic reticulum]. Transport of Protein-linked serine residue (glycosaminoglycan attachment site), Endoplasmic Reticulum, no gene assigned.
- H+ [cytosol] <-> H+ [endoplasmic reticulum]. H transporter, endoplasmic reticulum, no gene assigned.
- leukotriene a4 cytosol [cytosol] <-> leukotriene a4 cytosol [endoplasmic reticulum]. leukotriene intracellular transport, no gene assigned.
- 5,12-dihydroxy-6,8,10,14-eicosatetraenoic acid [cytosol] <-> leukotriene b4(1-) [endoplasmic reticulum]. leukotriene intracellular transport, no gene assigned.
- leukotriene d4 er [cytosol] <-> leukotriene d4 er [endoplasmic reticulum]. leukotriene intracellular transport, no gene assigned.
- NADH [cytosol] -> NADH [endoplasmic reticulum]. NADH transporter, endoplasmic reticulum, no gene assigned.
- NADPH [cytosol] -> NADPH [endoplasmic reticulum]. NADPH transporter, endoplasmic reticulum, no gene assigned.
- NADP+ [endoplasmic reticulum] -> NADP+ [cytosol]. NADP transporter, endoplasmic reticulum, no gene assigned.
- NAD+ [endoplasmic reticulum] -> NAD+ [cytosol]. NAD transporter, endoplasmic reticulum, no gene assigned.
- ammonium [endoplasmic reticulum] <-> ammonium [cytosol]. Ammonia Er Transport, Diffusion, no gene assigned.
- o2 [cytosol] <-> o2 [endoplasmic reticulum]. O2 transport, endoplasmic reticulum, no gene assigned.
- phosphatidate(2-) [cytosol] <-> phosphatidate(2-) [endoplasmic reticulum]. phosphatidate scramblase, no gene assigned.
- phosphatidylcholine [cytosol] <-> phosphatidylcholine [endoplasmic reticulum]. phosphatidylcholine scramblase, no gene assigned.
- 2 phosphatidylethanolamine [cytosol] <-> 2 phosphatidylethanolamine [endoplasmic reticulum]. Transport of Lysophosphatidylethanolamine, encoded by Fabp1.
- phosphate [endoplasmic reticulum] <-> phosphate [cytosol]. phosphate transport, endoplasmic reticulum, encoded by Slc37a4.
- diphosphate [cytosol] <-> diphosphate [endoplasmic reticulum]. Diphosphate transporter, endoplasmic reticulum, no gene assigned.
- pregnenolone [cytosol] <-> pregnenolone [endoplasmic reticulum]. pregnenolone intracellular transport, no gene assigned.
- prostaglandin i2 [cytosol] <-> prostaglandin i2 [endoplasmic reticulum]. Prostaglandin I2 transport (ER), no gene assigned.
- phosphatidylserine [cytosol] <-> phosphatidylserine [endoplasmic reticulum]. phosphatidylserine scramblase, no gene assigned.
- 13-cis-Retinoyl-beta-glucuronide [endoplasmic reticulum] -> 13-cis-Retinoyl-beta-glucuronide [cytosol]. retinoyl glucuronide efflux (13-cis) from ER, no gene assigned.
- 13-cis-Retinoyl-beta-glucuronide [cytosol] -> 13-cis-Retinoyl-beta-glucuronide [extracellular space]. retinoyl glucuronide efflux (13-cis), no gene assigned.
- Retinoyl beta-glucuronide [endoplasmic reticulum] -> Retinoyl beta-glucuronide [cytosol]. retinoyl glucuronide efflux from ER, no gene assigned.
- retinoate [cytosol] -> retinoate [endoplasmic reticulum]. retinoic acid transport in ER, no gene assigned.
- 13-cis-retinoate [cytosol] -> 13-cis-retinoate [endoplasmic reticulum]. retinoic acid transport in ER (13-cis), no gene assigned.
- rtotal c [cytosol] <-> r total [endoplasmic reticulum]. Fatty Acid Intracellular Transport, no gene assigned.
- sphinganine 1 phosphate c18h39no5p [cytosol] <-> sphinganine 1 phosphate c18h39no5p [endoplasmic reticulum]. sph1p intracellular transport, no gene assigned.
- sphingosine cytosol [cytosol] <-> sphingosine cytosol [endoplasmic reticulum]. sphingosine intracellular transport, no gene assigned.
- sphingosine 1-phosphate [cytosol] <-> sphingosine 1-phosphate [endoplasmic reticulum]. sphingosine-1-phosphate transport, encoded by Spns1 or Spns2 or Spns3.
- l-ascorbate [endoplasmic reticulum] <-> l-ascorbate [cytosol]. L-ascorbate transport via facilitated diffusion, no gene assigned.
- nervonyl coenzyme a [endoplasmic reticulum] <-> nervonyl coenzyme a [cytosol]. fatty acyl-CoA transport via diffusion, no gene assigned.
- 9-octadecenoyl-coa; cis-9-octadecenoyl-coa [endoplasmic reticulum] <-> 9-octadecenoyl-coa; cis-9-octadecenoyl-coa [cytosol]. fatty acyl-CoA transport via diffusion, no gene assigned.
- l-serine [endoplasmic reticulum] <-> l-serine [cytosol]. SameRxns040, no gene assigned.
- d-galactosyl-n-acylsphingosine [endoplasmic reticulum] <-> d-galactosyl-n-acylsphingosine [cytosol]. SameRxns045, no gene assigned.
- alpha-Cehc [endoplasmic reticulum] <-> alpha-Cehc [extracellular space]. SameRxns054, no gene assigned.
- gama-carboxyethyl-hydroxychroman [endoplasmic reticulum] <-> gama-carboxyethyl-hydroxychroman [extracellular space]. SameRxns056, no gene assigned.
- alpha-cehc-glucuronide [endoplasmic reticulum] <-> alpha-cehc-glucuronide [extracellular space]. SameRxns058, no gene assigned.
- gama-cehc-glucuronide [endoplasmic reticulum] <-> gama-cehc-glucuronide [extracellular space]. SameRxns060, no gene assigned.
- phosphatidylinositol 4,5-bisphosphate [endoplasmic reticulum] <-> phosphatidylinositol 4,5-bisphosphate [cytosol]. SameRxns110, no gene assigned.
- acetate [endoplasmic reticulum] <-> acetate [extracellular space]. SameRxns129, no gene assigned.
- all-trans-retinol [extracellular space] -> all-trans-retinol [endoplasmic reticulum]. SameRxns166, no gene assigned.
- tetracosapentaenoyl coenzyme a, n-6 [endoplasmic reticulum] <-> tetracosapentaenoyl coenzyme a, n-6 [cytosol]. fatty acyl-CoA transport via diffusion, no gene assigned.
- tetracosahexaenoyl coenzyme a [endoplasmic reticulum] <-> tetracosahexaenoyl coenzyme a [cytosol]. fatty acyl-CoA transport via diffusion, no gene assigned.
- testosterone 3-glucosiduronic acid [cytosol] <-> testosterone 3-glucosiduronic acid [endoplasmic reticulum]. glucuronidated compound transport, no gene assigned.
- tststerone c [endoplasmic reticulum] <-> tststerone c [cytosol]. testosterone intracellular transport, no gene assigned.
- tetracosatetraenoyl coenzyme a [endoplasmic reticulum] <-> tetracosatetraenoyl coenzyme a [cytosol]. fatty acyl-CoA transport via diffusion, encoded by Slc27a1 or Slc27a6 or Slc27a2.
- thromboxane a2 [cytosol] <-> thromboxane a2 [endoplasmic reticulum]. thromboxane A2 intracellular transport, no gene assigned.
- thromboxane-b2 [cytosol] <-> thromboxane b2 [endoplasmic reticulum]. Thromboxane B2 transport, encoded by Slc22a1 or Slc22a2 or Slc22a3.
- h2o [endoplasmic reticulum] + atp c10h12n5o13p3 [endoplasmic reticulum] + w-hydroxyl arachidonic acid [endoplasmic reticulum] -> H+ [endoplasmic reticulum] + adp c10h12n5o10p2 [endoplasmic reticulum] + phosphate [endoplasmic reticulum] + w-hydroxyl arachidonic acid [cytosol]. Transport of W-Hydroxyl Arachidonic Acid, Intracellular, no gene assigned.
- w hydroxy testosterone; 19-hydroxytestosterone [cytosol] <-> w hydroxy testosterone; 19-hydroxytestosterone [endoplasmic reticulum]. w hydroxy testosterone transport, no gene assigned.
- w hydroxy testosterone; 19-hydroxytestosterone [endoplasmic reticulum] <-> w hydroxy testosterone; 19-hydroxytestosterone [extracellular space]. SameRxns128, no gene assigned.
- 7alpha,12alpha-dihydroxycholest-4-en-3-one [cytosol] <-> 7alpha,12alpha-dihydroxycholest-4-en-3-one [endoplasmic reticulum]. lipid, flip-flop intracellular transport, no gene assigned.
- 7-alpha,24(s)-dihydroxycholesterol [endoplasmic reticulum] <-> 7-alpha,24(s)-dihydroxycholesterol [cytosol]. 24 trihydroxy cholesterol transport, no gene assigned.
- 7-alpha,25-dihydroxycholesterol [endoplasmic reticulum] <-> 7-alpha,25-dihydroxycholesterol [cytosol]. 25 trihydroxy cholesterol transport, no gene assigned.
- 7-alpha,27-dihydroxycholesterol [endoplasmic reticulum] <-> 7-alpha,27-dihydroxycholesterol [cytosol]. 27 trihydroxy cholesterol transport, no gene assigned.
- myo-inositol [cytosol] -> myo-inositol [endoplasmic reticulum]. Transport reaction, no gene assigned.
- alpha-d-ribose 5-phosphate [cytosol] <-> alpha-d-ribose 5-phosphate [endoplasmic reticulum]. Free diffusion, no gene assigned.
- d-ribulose 5-phosphate(2-) [cytosol] <-> d-ribulose 5-phosphate(2-) [endoplasmic reticulum]. Free diffusion, no gene assigned.
- udpglucose [cytosol] <-> udpglucose [endoplasmic reticulum]. Postulated transport reaction, no gene assigned.
- udpglucose [cytosol] + ump c9h11n2o9p [endoplasmic reticulum] <-> ump c9h11n2o9p [cytosol] + udpglucose [endoplasmic reticulum]. UDP-Glc endoplasmic reticulum transport via CMP antiport, no gene assigned.
- ump c9h11n2o9p [cytosol] + udp-d-glucuronate [endoplasmic reticulum] <-> udp-d-glucuronate [cytosol] + ump c9h11n2o9p [endoplasmic reticulum]. UDPGlcA endoplasmic reticulum transport via UMP antiport, encoded by Slc35d1.
- udp-d-glucuronate [cytosol] <-> udp-d-glucuronate [endoplasmic reticulum]. Utilized transport, no gene assigned.
- udpgalactose [cytosol] + ump c9h11n2o9p [endoplasmic reticulum] -> ump c9h11n2o9p [cytosol] + udpgalactose [endoplasmic reticulum]. HMR 6385, encoded by Slc35a2.
- ump c9h11n2o9p [endoplasmic reticulum] + udp-d-xylose [cytosol] <-> ump c9h11n2o9p [cytosol] + udp-d-xylose [endoplasmic reticulum]. UDP-Xyl endoplasmic reticular transport via CMP antiport, no gene assigned.
- ump c9h11n2o9p [endoplasmic reticulum] + udp-n-acetyl-d-galactosamine [cytosol] <-> ump c9h11n2o9p [cytosol] + udp-n-acetyl-d-galactosamine(2-) [endoplasmic reticulum]. UDP-GalNAc endoplasmic reticulum transport via CMP antiport, encoded by Slc35d1.
- ump c9h11n2o9p [cytosol] <-> ump c9h11n2o9p [endoplasmic reticulum]. UMP transport (ER), no gene assigned.
- udp-n-acetyl-d-glucosamine [cytosol] + ump c9h11n2o9p [endoplasmic reticulum] -> udp-n-acetyl-d-glucosamine [endoplasmic reticulum] + ump c9h11n2o9p [cytosol]. Drug/Metabolite Transporter (DMT) TCDB:2.A.7.12.7, encoded by Slc35a3.
- arachidonic acid [lysosome] -> arachidonic acid [endoplasmic reticulum]. Transport reaction, no gene assigned.
- n-acetyl-d-mannosamine [endoplasmic reticulum] -> n-acetyl-d-mannosamine [extracellular space]. N-acetyl-D-mannosamine postulated transport reaction, no gene assigned.
- cholate c [cytosol] <-> cholate c [endoplasmic reticulum]. Active transport, no gene assigned.
- stearidonic acid c18:4, n-3 [lysosome] -> stearidonic acid c18:4, n-3 [endoplasmic reticulum]. solute carrier family 27 (fatty acid transporter), member 5 TCDB:4.C.1.1.5 TCDB:4.C.1.1.8, encoded by Slc27a5.
- choloyl-coa(4-) [endoplasmic reticulum] <-> choloyl-coa(4-) [cytosol]. choloyl-CoA postulated transport reaction, ER, no gene assigned.
- chenodeoxycholate [cytosol] <-> chenodeoxycholate [endoplasmic reticulum]. Facilitated diffusion, no gene assigned.
- n-[(r)-pantothenoyl]-l-cysteinate [cytosol] <-> n-[(r)-pantothenoyl]-l-cysteinate [mitochondrion]. Postulated transport reaction, no gene assigned.
- 3alpha,7alpha-dihydroxy-5beta-cholestanate [cytosol] -> 3alpha,7alpha-dihydroxy-5beta-cholestanate [endoplasmic reticulum]. Transport reaction, no gene assigned.
- 3alpha,7alpha,12alpha-trihydroxy-5beta-cholestanoate [cytosol] -> 3alpha,7alpha,12alpha-trihydroxy-5beta-cholestanoate [endoplasmic reticulum]. Transport reaction, no gene assigned.
- chenodeoxycholoyl coenzyme a [endoplasmic reticulum] <-> chenodeoxycholoyl coenzyme a [cytosol]. Transport reaction, no gene assigned.
- hexadecenoate (n-c16:1) [lysosome] -> hexadecenoate (n-c16:1) [endoplasmic reticulum]. Vesicular transport, no gene assigned.
- linoleic coenzyme a [cytosol] <-> linoleic coenzyme a [endoplasmic reticulum]. Transport reaction, no gene assigned.
- atp c10h12n5o13p3 [cytosol] + h2o [cytosol] + Taurolithocholic acid 3-sulfate [cytosol] -> H+ [cytosol] + phosphate [cytosol] + adp c10h12n5o10p2 [cytosol] + Taurolithocholic acid 3-sulfate [extracellular space]. ATP-binding Cassette (ABC) TCDB:3.A.1.208.8, encoded by Abcc1.
- phosphate [cytosol] + sodium [cytosol] <-> phosphate [endoplasmic reticulum] + sodium [endoplasmic reticulum]. Utilized transport, no gene assigned.
- diphosphate [cytosol] + phosphate [endoplasmic reticulum] <-> phosphate [cytosol] + diphosphate [endoplasmic reticulum]. Utilized transport, no gene assigned.
- atp c10h12n5o13p3 [cytosol] + h2o [cytosol] + 16alpha-hydroxydehydroepiandrosterone [endoplasmic reticulum] -> H+ [cytosol] + phosphate [cytosol] + adp c10h12n5o10p2 [cytosol] + 16alpha-hydroxydehydroepiandrosterone [cytosol]. Transport of 16Alpha-Hydroxydehydroepiandrosterone, Endoplasmatic Reticulum, encoded by Slc22a11.
- phytoceramide [cytosol] -> phytoceramide [endoplasmic reticulum]. Phytoceramide Transport, Endoplasmatic Reticulum, encoded by Mtmr3.
- dihydroceramide [cytosol] -> dihydroceramide [endoplasmic reticulum]. Dihydroceramide Transport, Endoplasmatic Reticulum, no gene assigned.
- h2o + dihydroceramide -> r total + sphinganine c18h40no2 in the endoplasmic reticulum. Alkaline Ceramidase 1 (Acer1) Or Alkaline Ceramidase 3 (Acer3), encoded by Acer1 or Acer3.
- sphinganine c18h40no2 [endoplasmic reticulum] <-> sphinganine c18h40no2 [cytosol]. sphinganine intracellular transport, no gene assigned.
- 3-oxo-dihomo-gama-linolenoyl-coa [cytosol] <-> 3-oxo-dihomo-gama-linolenoyl-coa [endoplasmic reticulum]. Transport of 3-oxo-dihomo-gama-linolenoyl-coa, Endoplasmatic Reticulum, no gene assigned.
- (2E,8Z,11Z,14Z)-icosatetraenoyl-CoA(4-) [cytosol] <-> (2E,8Z,11Z,14Z)-icosatetraenoyl-CoA(4-) [endoplasmic reticulum]. Transport of (2E,8Z,11Z,14Z)-icosatetraenoyl-CoA(4-), Endoplasmatic Reticulum, no gene assigned.
- 20-hydroxycholesterol [mitochondrion] <-> 20-hydroxycholesterol [endoplasmic reticulum]. Transport of 20-hydroxycholesterol, Endoplasmatic Reticulum, no gene assigned.
- hexadecanediocacid [cytosol] <-> hexadecanediocacid [endoplasmic reticulum]. Transport of hexadecanediocacid, endoplasmic reticulum, no gene assigned.
- cortisone [endoplasmic reticulum] <-> cortisone [cytosol]. Intracellular Transport of Cortisone, no gene assigned.
- galactosyl glucosyl ceramide [endoplasmic reticulum] <-> galactosyl glucosyl ceramide [cytosol]. HMR 9627, no gene assigned.
- glutathione disulfide (oxidized glutathione) [endoplasmic reticulum] <-> oxidized glutathione [cytosol]. HMR 9628, no gene assigned.
- phytosphingosine [endoplasmic reticulum] -> phytosphingosine [cytosol]. Phytosphingosine Transport, from Er to Cytosol (Flippase?), no gene assigned.
- 5(s)-hete [cytosol] -> 5(s)-hete [endoplasmic reticulum]. HMR 0966, no gene assigned.
- 13'-carboxy-alpha-tocotrienol [endoplasmic reticulum] -> 13'-carboxy-alpha-tocotrienol [cytosol]. HMR_6430, no gene assigned.
- s squalene 2 3 epoxide c30h50o [endoplasmic reticulum] <-> squalene 2,3-epoxide [cytosol]. Transport of squalene 2,3-epoxide to the cytosol, no gene assigned.
- atp c10h12n5o13p3 [cytosol] + h2o [cytosol] + 3alpha-hydroxy-5beta-androstan-17-one [endoplasmic reticulum] -> H+ [cytosol] + phosphate [cytosol] + adp c10h12n5o10p2 [cytosol] + 3alpha-hydroxy-5beta-androstan-17-one [cytosol]. Transport of 3Alpha-Hydroxy-5Beta-Androstan-17-One, Endoplasmatic Reticulum, no gene assigned.
- 3alpha-hydroxy-5beta-androstan-17-one [cytosol] <-> 3alpha-hydroxy-5beta-androstan-17-one [endoplasmic reticulum]. Transport of 3alpha-Hydroxy-5beta-androstan-17-one, no gene assigned.
- atp c10h12n5o13p3 [cytosol] + h2o [cytosol] + calcium(2+) [endoplasmic reticulum] <-> H+ [cytosol] + phosphate [cytosol] + adp c10h12n5o10p2 [cytosol] + calcium [cytosol]. BiGGRxn56, encoded by Atp2a2 or Atp2a1 or Atp2c1 or Atp2c2.
- atp c10h12n5o13p3 [cytosol] + h2o [cytosol] + 2 calcium [cytosol] -> phosphate [cytosol] + adp c10h12n5o10p2 [cytosol] + H+ [endoplasmic reticulum] + 2 calcium(2+) [endoplasmic reticulum]. Calcium ATPase, endoplasmic reticulum, encoded by Atp2a3.
- gdp-l-fucose [cytosol] + gmp(3-) [endoplasmic reticulum] <-> gdp-l-fucose [endoplasmic reticulum] + gmp c10h12n5o8p [cytosol]. GDPFuc ER transport via GMP antiport, no gene assigned.
- gmp c10h12n5o8p [cytosol] <-> gmp(3-) [endoplasmic reticulum]. GMP transport (ER), no gene assigned.
- (9Z,12Z,15Z-Octadecatrienoyl) coenzyme A [endoplasmic reticulum] <-> (9Z,12Z,15Z-Octadecatrienoyl) coenzyme A [cytosol]. fatty acyl-CoA transport via diffusion, no gene assigned.
- cis-vaccenoyl CoA [endoplasmic reticulum] <-> cis-vaccenoyl CoA [cytosol]. fatty acyl-CoA transport via diffusion, no gene assigned.
- 7alpha-hydroxycholest-4-en-3-one [cytosol] <-> 7alpha-hydroxycholest-4-en-3-one [endoplasmic reticulum]. lipid, flip-flop intracellular transport, no gene assigned.
- h2o [endoplasmic reticulum] + atp c10h12n5o13p3 [endoplasmic reticulum] + 7alpha-hydroxycholest-4-en-3-one [endoplasmic reticulum] -> H+ [endoplasmic reticulum] + adp c10h12n5o10p2 [endoplasmic reticulum] + phosphate [endoplasmic reticulum] + 7alpha-hydroxycholest-4-en-3-one [cytosol]. Active transport, no gene assigned.

Subsystem: TRANSPORT, ENDOPLASMIC RETICULAR